Threonine and Lysine Metabolism in Saccharomyces cerevisiae S288C
Subsystem of Results_151006_Anaerobic_0.25_iMM904_NADcorrected_1127_FTHFLm_g_m_n_c (tlawrence3/Tasmanian-Devil), a genome-scale metabolic model of Saccharomyces cerevisiae S288C. It holds 3 reactions and 3 genes.
The model file names no subsystems; reactions are grouped by the subsystem or pathway that their identifiers have in BiGG, VMH, KEGG or MetaCyc, so a group may be only a fragment of its pathway.

- L_Homoserine => O Phospho L homoserine in the cytosol. Homoserine kinase (EC 2.7.1.39), encoded by THR1.
- O Phospho L homoserine => L_Threonine in the cytosol. Threonine synthase (EC 4.2.3.1), encoded by THR4.
- L_Threonine => 2_Oxobutanoate in the mitochondrion. L threonine deaminase  mitochondrial (EC 4.3.1.19), encoded by ILV1.

Genes: THR1, ILV1, THR4